One subsystem of Generated by homology with MetaCyc database (JunGeng/Microbiota-D3), a genome-scale metabolic model of Haemophilus parainfluenzae ATCC 33392: 5 reactions and 5 genes.

- 5-phospho-beta-D-ribosylamine + ATP + glycine => N1-(5-phospho-beta-D-ribosyl)glycinamide + ADP + H+ + phosphate in the system. phosphoribosylaminemdashglycine ligase;phosphoribosylglycinamidine synthetase;phosphoribosylglycinamide ligase (EC 6.3.4.13), encoded by purD [WP_005695443.1].
- N1-(5-phospho-beta-D-ribosyl)glycinamide + FORMYL-THF-GLU-N <=> N2-formyl-N1-(5-phospho-beta-D-ribosyl)glycinamide + H+ + H4PteGlun in the system. phosphoribosylglycinamide formyltransferase (EC 2.1.2.2), encoded by purN [WP_005696730.1].
- N2-formyl-N1-(5-phospho-beta-D-ribosyl)glycinamide + ATP + L-glutamine + H2O => 2-(formamido)-N1-(5-phospho-beta-D-ribosyl)acetamidine + ADP + L-glutamate + H+ + phosphate in the system. phosphoribosylformylglycinamidine synthase;phosphoribosylformylglycinamide synthetase;phosphoribosylformylglycinamidine synthetase (EC 6.3.5.3), encoded by purL [WP_005694794.1].
- 2-(formamido)-N1-(5-phospho-beta-D-ribosyl)acetamidine + ATP => 5-amino-1-(5-phospho-beta-D-ribosyl)imidazole + ADP + H+ + phosphate in the system. phosphoribosylformylglycinamidine cyclo-ligase;phosphoribosylformylglycinamide cyclo-ligase;phosphoribosylaminoimidazole synthetase (EC 6.3.3.1), encoded by purM [WP_005696729.1].
- 5-phospho-beta-D-ribosylamine + L-glutamate + diphosphate <=> L-glutamine + 5-phospho-alpha-D-ribose 1-diphosphate + H2O in the system. amidophosphoribosyltransferase;phosphoribosylpyrophosphate amidotransferase (EC 2.4.2.14), encoded by purF [WP_005696201.1].

Subsystem: 5-aminoimidazole ribonucleotide biosynthesis I